L-ornithine biosynthesis I in an organism or community that the file does not name
Subsystem of MJR8396C (wtscott31/megasphaera-mjr8396c-gem), a genome-scale metabolic model of an organism or community that the file does not name. It holds 4 reactions and 4 genes.

- 2-Oxoglutarate + N-Acetylornithine ⇌ L-Glutamate + 2-Acetamido-5-oxopentanoate in the cytosol. N2-Acetyl-L-ornithine:2-oxoglutarate aminotransferase (EC 2.6.1.11), encoded by KQ958144_1_52.
- L-Glutamate + Acetyl-CoA → H+ + CoA + N-Acetyl-L-glutamate in the cytosol. Acetyl-CoA:L-glutamate N-acetyltransferase (EC 2.3.1.1), encoded by KQ958155_1_43.
- ATP + N-Acetyl-L-glutamate ⇌ ADP + n-acetylglutamyl-phosphate in the cytosol. ATP:N-acetyl-L-glutamate 5-phosphotransferase (EC 2.7.2.8), encoded by KQ958144_1_51.
- Phosphate + NADP + 2-Acetamido-5-oxopentanoate ⇌ H+ + NADPH + n-acetylglutamyl-phosphate in the cytosol. N-acetyl-L-glutamate-5-semialdehyde:NADP+ 5-oxidoreductase (phosphrylating) (EC 1.2.1.38), encoded by KQ958144_1_49.

Genes: KQ958155_1_43, KQ958144_1_52, KQ958144_1_51, KQ958144_1_49